Estrogen metabolism in Homo sapiens
Subsystem of blankName (saracardoso/Metabolic_Models), a genome-scale metabolic model of Homo sapiens. It holds 62 reactions and 71 genes.

reaction | equation | compartment | EC | gene rule | PMID
MAR02029 | 2 H+ + O2 + testosterone => 19-hydroxytestosterone + H2O | cytosol | 1.14.14.1 | CYP3A43 or CYP2D6 or CYP3A5 or CYP2C18 or CYP2E1 or CYP2J2 or CYP19A1 or CYP1B1 or CYP2C9 or CYP2C8 or CYP1A1 or CYP1A2 or CYP4B1 or CYP2U1 or CYP3A4 or CYP3A7 or CYP2C19 or CYP2S1 or CYP4F11 or CYP4Z1 or CYP4F12 or CYP4X1 or CYP4F8 or CYP2B6 or CYP2F1 or CYP2A13 or CYP2A7 or CYP2A6 or CYP3A7-CYP3A51P | - Closed in the default model.
MAR02030 | 19-hydroxytestosterone + 2 H+ + O2 => 19-oxo-testosterone + 2 H2O | cytosol | 1.14.14.1 | CYP3A43 or CYP2D6 or CYP3A5 or CYP2C18 or CYP2E1 or CYP2J2 or CYP19A1 or CYP1B1 or CYP2C9 or CYP2C8 or CYP1A1 or CYP1A2 or CYP4B1 or CYP2U1 or CYP3A4 or CYP3A7 or CYP2C19 or CYP2S1 or CYP4F11 or CYP4Z1 or CYP4F12 or CYP4X1 or CYP4F8 or CYP2B6 or CYP2F1 or CYP2A13 or CYP2A7 or CYP2A6 or CYP3A7-CYP3A51P | - Closed in the default model.
MAR02031 | 19-oxo-testosterone + NADPH + O2 => estradiol-17beta + formate + H2O + NADP+ | cytosol | 1.14.14.1 | CYP3A43 or CYP2D6 or CYP3A5 or CYP2C18 or CYP2E1 or CYP2J2 or CYP19A1 or CYP1B1 or CYP2C9 or CYP2C8 or CYP1A1 or CYP1A2 or CYP4B1 or CYP2U1 or CYP3A4 or CYP3A7 or CYP2C19 or CYP2S1 or CYP4F11 or CYP4Z1 or CYP4F12 or CYP4X1 or CYP4F8 or CYP2B6 or CYP2F1 or CYP2A13 or CYP2A7 or CYP2A6 or CYP3A7-CYP3A51P | - Closed in the default model.
MAR02042 | estradiol-17beta + H+ + NADPH + O2 => 2-hydroxyestradiol-17beta + H2O + NADP+ | cytosol | 1.14.14.1 | CYP3A43 or CYP2D6 or CYP3A5 or CYP2C18 or CYP2E1 or CYP2J2 or CYP19A1 or CYP1B1 or CYP2C9 or CYP2C8 or CYP1A1 or CYP1A2 or CYP4B1 or CYP2U1 or CYP3A4 or CYP3A7 or CYP2C19 or CYP2S1 or CYP4F11 or CYP4Z1 or CYP4F12 or CYP4X1 or CYP4F8 or CYP2B6 or CYP2F1 or CYP2A13 or CYP2A7 or CYP2A6 | 9380738
MAR02044 | 2-hydroxy-3-methoxy-17beta-estradiol + H+ + SAH <=> 2-hydroxyestradiol-17beta + SAM | cytosol | 2.1.1.6 | COMT or LRRC51 or TOMT | 9380738, 11559542, 9380738, 11559542, 11559542, 9380738, 9380738, 11559542
MAR02045 | 2-hydroxyestradiol-17beta + SAM <=> 2-methoxyestradiol-17beta + H+ + SAH | cytosol | 2.1.1.6 | COMT or LRRC51 or TOMT | 11559542
MAR02099 | 17beta-estradiol-2,3-semiquinone + 2 H2O <=> 2-hydroxyestradiol-17beta + H+ + H2O2 | cytosol | 1.11.1.7, 1.11.1.8, 1.11.2.2 | MPO or TPO or PRDX6 or EPX or LPO | -
MAR02046 | estradiol-17beta + H+ + NADPH + O2 => 4-hydroxy-17beta-estradiol + H2O + NADP+ | cytosol | 1.14.13.67 | CYP3A4 | 1449532, 9380738, 9380738, 1449532, 1449532, 9380738, 9380738, 1449532
MAR02048 | 4-hydroxy-17beta-estradiol + SAM <=> 4-methoxy-17beta-estradiol + H+ + SAH | cytosol | 2.1.1.6 | COMT or LRRC51 or TOMT | 9380738, 11559542, 11559542, 11559542, 11559542, 9380738, 9380738, 9380738
MAR02088 | 17beta-estradiol-3,4-semiquinone + 2 H2O <=> 4-hydroxy-17beta-estradiol + H2O2 | cytosol | 1.11.1.7, 1.11.1.8, 1.11.2.2 | MPO or TPO or PRDX6 or EPX or LPO | -
MAR02032 | 4-androstene-3,17-dione + 2 H+ + O2 => 19-hydroxyandrostenedione + H2O | cytosol | 1.14.14.1 | CYP3A43 or CYP2D6 or CYP3A5 or CYP2C18 or CYP2E1 or CYP2J2 or CYP19A1 or CYP1B1 or CYP2C9 or CYP2C8 or CYP1A1 or CYP1A2 or CYP4B1 or CYP2U1 or CYP3A4 or CYP3A7 or CYP2C19 or CYP2S1 or CYP4F11 or CYP4Z1 or CYP4F12 or CYP4X1 or CYP4F8 or CYP2B6 or CYP2F1 or CYP2A13 or CYP2A7 or CYP2A6 or CYP3A7-CYP3A51P | - Closed in the default model.
MAR02033 | 19-hydroxyandrostenedione + 2 H+ + O2 => 19-oxoandrostenedione + 2 H2O | cytosol | 1.14.14.1 | CYP3A43 or CYP2D6 or CYP3A5 or CYP2C18 or CYP2E1 or CYP2J2 or CYP19A1 or CYP1B1 or CYP2C9 or CYP2C8 or CYP1A1 or CYP1A2 or CYP4B1 or CYP2U1 or CYP3A4 or CYP3A7 or CYP2C19 or CYP2S1 or CYP4F11 or CYP4Z1 or CYP4F12 or CYP4X1 or CYP4F8 or CYP2B6 or CYP2F1 or CYP2A13 or CYP2A7 or CYP2A6 or CYP3A7-CYP3A51P | - Closed in the default model.
MAR02034 | 19-oxoandrostenedione + NADPH + O2 => estrone + formate + H2O + NADP+ | cytosol | 1.14.14.1 | CYP3A43 or CYP2D6 or CYP3A5 or CYP2C18 or CYP2E1 or CYP2J2 or CYP19A1 or CYP1B1 or CYP2C9 or CYP2C8 or CYP1A1 or CYP1A2 or CYP4B1 or CYP2U1 or CYP3A4 or CYP3A7 or CYP2C19 or CYP2S1 or CYP4F11 or CYP4Z1 or CYP4F12 or CYP4X1 or CYP4F8 or CYP2B6 or CYP2F1 or CYP2A13 or CYP2A7 or CYP2A6 or CYP3A7-CYP3A51P | - Closed in the default model.
MAR02036 | estrone + H+ + NADPH => estradiol-17beta + NADP+ | cytosol | 1.1.1.62 | HSD17B6 or HSD17B2 or HSD17B1 or HSD17B7 or HSD17B12 or HSD17B11 or HSD17B8 | 19027824 Closed in the default model.
MAR02037 | estrone + PAPS => estrone 3-sulfate + H+ + PAP | cytosol | 2.8.2.4 | SULT1E1 or SULT1A1 or SULT1A3 | - Closed in the default model.
MAR02038 | estrone 3-sulfate + H2O => estrone + H+ + sulfate | cytosol | 3.1.6.1, 3.1.6.2 | ARSD or STS or ARSL | -
MAR02049 | estrone + H+ + NADPH + O2 => 4-hydroxyestrone + H2O + NADP+ | cytosol | 1.14.13.67 | CYP3A4 | 9380738, 1449532, 9380738, 9380738, 9380738, 1449532, 1449532, 1449532
MAR02052 | 4-hydroxyestrone + SAM <=> 4-methoxyestrone + H+ + SAH | cytosol | 2.1.1.6 | COMT or LRRC51 or TOMT | 9380738, 11559542, 11559542, 11559542, 9380738, 11559542, 9380738, 9380738
MAR02076 | 4-hydroxyestrone + H+ + H2O2 <=> estrone-3,4-semiquinone + 2 H2O | cytosol | 1.11.1.7, 1.11.1.8, 1.11.2.2 | MPO or TPO or PRDX6 or EPX or LPO | -
MAR02079 | estrone-3,4-semiquinone + O2 => estrone-3,4-quinone + H+ + O2- | cytosol | - | - | 9380738, 9380738, 9380738
MAR02083 | 4-hydroxyestrone-2-S-glutathione <=> estrone-3,4-quinone + GSH | cytosol | 2.5.1.18 | MGST1 or GSTO2 or GSTP1 or MGST2 or GSTT2 or GSTZ1 or GSTT2B or GSTM1 or GSTM5 or GSTM3 or MGST3 or GSTO1 or HPGDS or GSTM4 or GSTA4 or GSTA3 or GSTA5 or GSTK1 or GSTM2 or GSTA1 or GSTA2 | 9380738, 12119004, 12119004, 12119004, 9380738, 12119004, 9380738, 9380738
MAR02068 | 2-hydroxyestrone-1-S-glutathione <=> estrone-2,3-quinone + GSH | cytosol | 2.5.1.18 | MGST1 or GSTO2 or GSTP1 or MGST2 or GSTT2 or GSTZ1 or GSTT2B or GSTM1 or GSTM5 or GSTM3 or MGST3 or GSTO1 or HPGDS or GSTM4 or GSTA4 or GSTA3 or GSTA5 or GSTK1 or GSTM2 or GSTA1 or GSTA2 | 9380738, 12119004, 12119004, 12119004, 12119004, 9380738, 9380738, 9380738
MAR02072 | 2-hydroxyestrone-4-S-glutathione <=> estrone-2,3-quinone + GSH | cytosol | 2.5.1.18 | MGST1 or GSTO2 or GSTP1 or MGST2 or GSTT2 or GSTZ1 or GSTT2B or GSTM1 or GSTM5 or GSTM3 or MGST3 or GSTO1 or HPGDS or GSTM4 or GSTA4 or GSTA3 or GSTA5 or GSTK1 or GSTM2 or GSTA1 or GSTA2 | 9380738
MAR02095 | 17beta-estradiol-3,4-quinone + GSH <=> 4-hydroxy-17beta-estradiol-2-S-glutathione | cytosol | 2.5.1.18 | MGST1 or GSTO2 or GSTP1 or MGST2 or GSTT2 or GSTZ1 or GSTT2B or GSTM1 or GSTM5 or GSTM3 or MGST3 or GSTO1 or HPGDS or GSTM4 or GSTA4 or GSTA3 or GSTA5 or GSTK1 or GSTM2 or GSTA1 or GSTA2 | 12119004, 9380738, 9380738, 12119004, 9380738, 12119004, 9380738, 12119004
MAR02106 | 17beta-estradiol-2,3-quinone + GSH <=> 2-hydroxy-17beta-estradiol-4-S-glutathione | cytosol | 2.5.1.18 | MGST1 or GSTO2 or GSTP1 or MGST2 or GSTT2 or GSTZ1 or GSTT2B or GSTM1 or GSTM5 or GSTM3 or MGST3 or GSTO1 or HPGDS or GSTM4 or GSTA4 or GSTA3 or GSTA5 or GSTK1 or GSTM2 or GSTA1 or GSTA2 | 9705753
MAR02110 | 17beta-estradiol-2,3-quinone + GSH <=> 2-hydroxy-17beta-estradiol-1-S-glutathione | cytosol | 2.5.1.18 | MGST1 or GSTO2 or GSTP1 or MGST2 or GSTT2 or GSTZ1 or GSTT2B or GSTM1 or GSTM5 or GSTM3 or MGST3 or GSTO1 or HPGDS or GSTM4 or GSTA4 or GSTA3 or GSTA5 or GSTK1 or GSTM2 or GSTA1 or GSTA2 | 9380738
MAR02053 | estrone + H+ + NADPH + O2 => 16alpha-hydroxyestrone + H2O + NADP+ | cytosol | 1.14.14.1 | CYP3A43 or CYP2D6 or CYP3A5 or CYP2C18 or CYP2E1 or CYP2J2 or CYP19A1 or CYP1B1 or CYP2C9 or CYP2C8 or CYP1A1 or CYP1A2 or CYP4B1 or CYP2U1 or CYP3A4 or CYP3A7 or CYP2C19 or CYP2S1 or CYP4F11 or CYP4Z1 or CYP4F12 or CYP4X1 or CYP4F8 or CYP2B6 or CYP2F1 or CYP2A13 or CYP2A7 or CYP2A6 | 12038704, 10337002
MAR02055 | estrone + H+ + NADPH + O2 => 2-hydroxyestrone + H2O + NADP+ | cytosol | 1.14.13.67 | CYP3A4 | 9380738, 1449532, 9380738, 1449532, 9380738, 1449532, 9380738, 1449532
MAR02058 | 2-hydroxyestrone + SAM <=> 2-methoxyestrone + H+ + SAH | cytosol | 2.1.1.6 | COMT or LRRC51 or TOMT | 11559542, 9380738, 11559542, 9380738, 9380738, 11559542, 11559542, 9380738
MAR02060 | 2-hydroxy-3-methoxyestrone + H+ + SAH <=> 2-hydroxyestrone + SAM | cytosol | 2.1.1.6 | COMT or LRRC51 or TOMT | 9380738, 9380738, 11559542, 11559542, 9380738, 9380738, 11559542, 11559542
MAR02061 | 2-hydroxyestrone + H+ + H2O2 <=> estrone-2,3-semiquinone + 2 H2O | cytosol | 1.11.1.7, 1.11.1.8, 1.11.2.2 | MPO or TPO or PRDX6 or EPX or LPO | -
MAR02064 | estrone-2,3-semiquinone + O2 => estrone-2,3-quinone + H+ + O2- | cytosol | - | - | 9380738, 9380738, 9380738
MAR02043 | estradiol-17beta + H+ + NADPH + O2 => 2-hydroxyestradiol-17beta + H2O + NADP+ | endoplasmic reticulum | 1.14.14.1 | CYP3A43 or CYP2D6 or CYP3A5 or CYP2C18 or CYP2E1 or CYP2J2 or CYP19A1 or CYP1B1 or CYP2C9 or CYP2C8 or CYP1A1 or CYP1A2 or CYP4B1 or CYP2U1 or CYP3A4 or CYP3A7 or CYP2C19 or CYP2S1 or CYP4F11 or CYP4Z1 or CYP4F12 or CYP4X1 or CYP4F8 or CYP2B6 or CYP2F1 or CYP2A13 or CYP2A7 or CYP2A6 | 9380738
MAR02047 | estradiol-17beta + H+ + NADPH + O2 => 4-hydroxy-17beta-estradiol + H2O + NADP+ | endoplasmic reticulum | 1.14.13.67 | CYP3A4 | 1449532, 9380738, 9380738, 1449532, 1449532, 9380738, 9380738, 1449532 Closed in the default model.
MAR02051 | estrone + H+ + NADPH + O2 => 4-hydroxyestrone + H2O + NADP+ | endoplasmic reticulum | 1.14.13.67 | CYP3A4 | 9380738, 1449532, 9380738, 9380738, 9380738, 1449532, 1449532, 1449532
MAR02078 | 4-hydroxyestrone + H+ + H2O2 <=> estrone-3,4-semiquinone + 2 H2O | endoplasmic reticulum | 1.11.1.7, 1.11.1.8, 1.11.2.2 | MPO or TPO or PRDX6 or EPX or LPO | -
MAR02054 | estrone + H+ + NADPH + O2 => 16alpha-hydroxyestrone + H2O + NADP+ | endoplasmic reticulum | 1.14.14.1 | CYP3A43 or CYP2D6 or CYP3A5 or CYP2C18 or CYP2E1 or CYP2J2 or CYP19A1 or CYP1B1 or CYP2C9 or CYP2C8 or CYP1A1 or CYP1A2 or CYP4B1 or CYP2U1 or CYP3A4 or CYP3A7 or CYP2C19 or CYP2S1 or CYP4F11 or CYP4Z1 or CYP4F12 or CYP4X1 or CYP4F8 or CYP2B6 or CYP2F1 or CYP2A13 or CYP2A7 or CYP2A6 | 12038704, 10337002
MAR02057 | estrone + H+ + NADPH + O2 => 2-hydroxyestrone + H2O + NADP+ | endoplasmic reticulum | 1.14.13.67 | CYP3A4 | 9380738, 1449532, 9380738, 1449532, 9380738, 1449532, 9380738, 1449532
MAR02059 | 2-hydroxyestrone + SAM <=> 2-methoxyestrone + H+ + SAH | endoplasmic reticulum | 2.1.1.6 | COMT or LRRC51 or TOMT | 11559542, 9380738, 11559542, 9380738, 9380738, 11559542, 11559542, 9380738
MAR02063 | 2-hydroxyestrone + H+ + H2O2 <=> estrone-2,3-semiquinone + 2 H2O | endoplasmic reticulum | 1.11.1.7, 1.11.1.8, 1.11.2.2 | MPO or TPO or PRDX6 or EPX or LPO | -
MAR02069 | 2-hydroxyestrone-1-S-glutathione <=> estrone-2,3-quinone + GSH | mitochondria | 2.5.1.18 | MGST1 or GSTO2 or GSTP1 or MGST2 or GSTT2 or GSTZ1 or GSTT2B or GSTM1 or GSTM5 or GSTM3 or MGST3 or GSTO1 or HPGDS or GSTM4 or GSTA4 or GSTA3 or GSTA5 or GSTK1 or GSTM2 or GSTA1 or GSTA2 | 9380738, 12119004, 12119004, 12119004, 12119004, 9380738, 9380738, 9380738
MAR02073 | 2-hydroxyestrone-4-S-glutathione <=> estrone-2,3-quinone + GSH | mitochondria | 2.5.1.18 | MGST1 or GSTO2 or GSTP1 or MGST2 or GSTT2 or GSTZ1 or GSTT2B or GSTM1 or GSTM5 or GSTM3 or MGST3 or GSTO1 or HPGDS or GSTM4 or GSTA4 or GSTA3 or GSTA5 or GSTK1 or GSTM2 or GSTA1 or GSTA2 | 9380738
MAR02084 | 4-hydroxyestrone-2-S-glutathione <=> estrone-3,4-quinone + GSH | mitochondria | 2.5.1.18 | MGST1 or GSTO2 or GSTP1 or MGST2 or GSTT2 or GSTZ1 or GSTT2B or GSTM1 or GSTM5 or GSTM3 or MGST3 or GSTO1 or HPGDS or GSTM4 or GSTA4 or GSTA3 or GSTA5 or GSTK1 or GSTM2 or GSTA1 or GSTA2 | 9380738, 12119004, 12119004, 12119004, 9380738, 12119004, 9380738, 9380738
MAR02096 | 17beta-estradiol-3,4-quinone + GSH <=> 4-hydroxy-17beta-estradiol-2-S-glutathione | mitochondria | 2.5.1.18 | MGST1 or GSTO2 or GSTP1 or MGST2 or GSTT2 or GSTZ1 or GSTT2B or GSTM1 or GSTM5 or GSTM3 or MGST3 or GSTO1 or HPGDS or GSTM4 or GSTA4 or GSTA3 or GSTA5 or GSTK1 or GSTM2 or GSTA1 or GSTA2 | 12119004, 9380738, 9380738, 12119004, 9380738, 12119004, 9380738, 12119004
MAR02107 | 17beta-estradiol-2,3-quinone + GSH <=> 2-hydroxy-17beta-estradiol-4-S-glutathione | mitochondria | 2.5.1.18 | MGST1 or GSTO2 or GSTP1 or MGST2 or GSTT2 or GSTZ1 or GSTT2B or GSTM1 or GSTM5 or GSTM3 or MGST3 or GSTO1 or HPGDS or GSTM4 or GSTA4 or GSTA3 or GSTA5 or GSTK1 or GSTM2 or GSTA1 or GSTA2 | 9705753
MAR02111 | 17beta-estradiol-2,3-quinone + GSH <=> 2-hydroxy-17beta-estradiol-1-S-glutathione | mitochondria | 2.5.1.18 | MGST1 or GSTO2 or GSTP1 or MGST2 or GSTT2 or GSTZ1 or GSTT2B or GSTM1 or GSTM5 or GSTM3 or MGST3 or GSTO1 or HPGDS or GSTM4 or GSTA4 or GSTA3 or GSTA5 or GSTK1 or GSTM2 or GSTA1 or GSTA2 | 9380738
MAR02070 | 2-hydroxyestrone-1-S-glutathione <=> estrone-2,3-quinone + GSH | endoplasmic reticulum | 2.5.1.18 | MGST1 or GSTO2 or GSTP1 or MGST2 or GSTT2 or GSTZ1 or GSTT2B or GSTM1 or GSTM5 or GSTM3 or MGST3 or GSTO1 or HPGDS or GSTM4 or GSTA4 or GSTA3 or GSTA5 or GSTK1 or GSTM2 or GSTA1 or GSTA2 | 9380738, 12119004, 12119004, 12119004, 12119004, 9380738, 9380738, 9380738
MAR02074 | 2-hydroxyestrone-4-S-glutathione <=> estrone-2,3-quinone + GSH | endoplasmic reticulum | 2.5.1.18 | MGST1 or GSTO2 or GSTP1 or MGST2 or GSTT2 or GSTZ1 or GSTT2B or GSTM1 or GSTM5 or GSTM3 or MGST3 or GSTO1 or HPGDS or GSTM4 or GSTA4 or GSTA3 or GSTA5 or GSTK1 or GSTM2 or GSTA1 or GSTA2 | 9380738
MAR02085 | 4-hydroxyestrone-2-S-glutathione <=> estrone-3,4-quinone + GSH | endoplasmic reticulum | 2.5.1.18 | MGST1 or GSTO2 or GSTP1 or MGST2 or GSTT2 or GSTZ1 or GSTT2B or GSTM1 or GSTM5 or GSTM3 or MGST3 or GSTO1 or HPGDS or GSTM4 or GSTA4 or GSTA3 or GSTA5 or GSTK1 or GSTM2 or GSTA1 or GSTA2 | 9380738, 12119004, 12119004, 12119004, 9380738, 12119004, 9380738, 9380738
MAR02097 | 17beta-estradiol-3,4-quinone + GSH <=> 4-hydroxy-17beta-estradiol-2-S-glutathione | endoplasmic reticulum | 2.5.1.18 | MGST1 or GSTO2 or GSTP1 or MGST2 or GSTT2 or GSTZ1 or GSTT2B or GSTM1 or GSTM5 or GSTM3 or MGST3 or GSTO1 or HPGDS or GSTM4 or GSTA4 or GSTA3 or GSTA5 or GSTK1 or GSTM2 or GSTA1 or GSTA2 | 12119004, 9380738, 9380738, 12119004, 9380738, 12119004, 9380738, 12119004
MAR02108 | 17beta-estradiol-2,3-quinone + GSH <=> 2-hydroxy-17beta-estradiol-4-S-glutathione | endoplasmic reticulum | 2.5.1.18 | MGST1 or GSTO2 or GSTP1 or MGST2 or GSTT2 or GSTZ1 or GSTT2B or GSTM1 or GSTM5 or GSTM3 or MGST3 or GSTO1 or HPGDS or GSTM4 or GSTA4 or GSTA3 or GSTA5 or GSTK1 or GSTM2 or GSTA1 or GSTA2 | 9705753
MAR02112 | 17beta-estradiol-2,3-quinone + GSH <=> 2-hydroxy-17beta-estradiol-1-S-glutathione | endoplasmic reticulum | 2.5.1.18 | MGST1 or GSTO2 or GSTP1 or MGST2 or GSTT2 or GSTZ1 or GSTT2B or GSTM1 or GSTM5 or GSTM3 or MGST3 or GSTO1 or HPGDS or GSTM4 or GSTA4 or GSTA3 or GSTA5 or GSTK1 or GSTM2 or GSTA1 or GSTA2 | 9380738
MAR02071 | 2-hydroxyestrone-1-S-glutathione <=> estrone-2,3-quinone + GSH | peroxisome | 2.5.1.18 | MGST1 or GSTO2 or GSTP1 or MGST2 or GSTT2 or GSTZ1 or GSTT2B or GSTM1 or GSTM5 or GSTM3 or MGST3 or GSTO1 or HPGDS or GSTM4 or GSTA4 or GSTA3 or GSTA5 or GSTK1 or GSTM2 or GSTA1 or GSTA2 | 9380738, 12119004, 12119004, 12119004, 12119004, 9380738, 9380738, 9380738
MAR02075 | 2-hydroxyestrone-4-S-glutathione <=> estrone-2,3-quinone + GSH | peroxisome | 2.5.1.18 | MGST1 or GSTO2 or GSTP1 or MGST2 or GSTT2 or GSTZ1 or GSTT2B or GSTM1 or GSTM5 or GSTM3 or MGST3 or GSTO1 or HPGDS or GSTM4 or GSTA4 or GSTA3 or GSTA5 or GSTK1 or GSTM2 or GSTA1 or GSTA2 | 9380738
MAR02086 | 4-hydroxyestrone-2-S-glutathione <=> estrone-3,4-quinone + GSH | peroxisome | 2.5.1.18 | MGST1 or GSTO2 or GSTP1 or MGST2 or GSTT2 or GSTZ1 or GSTT2B or GSTM1 or GSTM5 or GSTM3 or MGST3 or GSTO1 or HPGDS or GSTM4 or GSTA4 or GSTA3 or GSTA5 or GSTK1 or GSTM2 or GSTA1 or GSTA2 | 9380738, 12119004, 12119004, 12119004, 9380738, 12119004, 9380738, 9380738
MAR02098 | 17beta-estradiol-3,4-quinone + GSH <=> 4-hydroxy-17beta-estradiol-2-S-glutathione | peroxisome | 2.5.1.18 | MGST1 or GSTO2 or GSTP1 or MGST2 or GSTT2 or GSTZ1 or GSTT2B or GSTM1 or GSTM5 or GSTM3 or MGST3 or GSTO1 or HPGDS or GSTM4 or GSTA4 or GSTA3 or GSTA5 or GSTK1 or GSTM2 or GSTA1 or GSTA2 | 12119004, 9380738, 9380738, 12119004, 9380738, 12119004, 9380738, 12119004
MAR02109 | 17beta-estradiol-2,3-quinone + GSH <=> 2-hydroxy-17beta-estradiol-4-S-glutathione | peroxisome | 2.5.1.18 | MGST1 or GSTO2 or GSTP1 or MGST2 or GSTT2 or GSTZ1 or GSTT2B or GSTM1 or GSTM5 or GSTM3 or MGST3 or GSTO1 or HPGDS or GSTM4 or GSTA4 or GSTA3 or GSTA5 or GSTK1 or GSTM2 or GSTA1 or GSTA2 | 9705753
MAR02113 | 17beta-estradiol-2,3-quinone + GSH <=> 2-hydroxy-17beta-estradiol-1-S-glutathione | peroxisome | 2.5.1.18 | MGST1 or GSTO2 or GSTP1 or MGST2 or GSTT2 or GSTZ1 or GSTT2B or GSTM1 or GSTM5 or GSTM3 or MGST3 or GSTO1 or HPGDS or GSTM4 or GSTA4 or GSTA3 or GSTA5 or GSTK1 or GSTM2 or GSTA1 or GSTA2 | 9380738
MAR02089 | 17beta-estradiol-3,4-semiquinone + 2 H2O => 4-hydroxy-17beta-estradiol + H2O2 | lysosome | 1.11.1.7, 1.11.1.8, 1.11.2.2 | MPO or TPO or PRDX6 or EPX or LPO | - Closed in the default model.
MAR02091 | 17beta-estradiol-3,4-semiquinone + O2 => 17beta-estradiol-3,4-quinone + O2- | cytosol | - | - | 9380738, 9380738, 9380738
MAR02100 | 17beta-estradiol-2,3-semiquinone + 2 H2O <=> 2-hydroxyestradiol-17beta + H+ + H2O2 | lysosome | 1.11.1.7, 1.11.1.8, 1.11.2.2 | MPO or TPO or PRDX6 or EPX or LPO | -
MAR02102 | 17beta-estradiol-2,3-semiquinone + O2 => 17beta-estradiol-2,3-quinone + H+ + O2- | cytosol | - | - | 9380738, 9380738, 9380738